AGORA2 Staphylococcus aureus M0513: CoA synthesis
Organism: Staphylococcus aureus M0513
11 reactions and 10 genes.

1. acyl-carrier protein synthase (ACPS1), EC 2.7.8.7
   apoprotein + Coenzyme A → acyl carrier protein + proton + adenosine 3,5-bismonophosphate(4-)  (cytosol)
   Genes: UIG_RS15560
   MetaNetX MNXR81542

2. 3-methyl-2-oxobutanoate hydroxymethyltransferase (MOHMT), EC 2.1.2.11
   3-methyl-2-oxobutanoate + Water + 5,10-Methylenetetrahydrofolate → 2-Dehydropantoate + 5,6,7,8-Tetrahydrofolate  (cytosol)
   Genes: 1158534.3.1807.peg
   MetaNetX MNXR3626

3. 2-dehydropantoate 2-reductase (DPR), EC 1.1.1.169
   2-Dehydropantoate + proton + Nicotinamide adenine dinucleotide phosphate - reduced → Nicotinamide adenine dinucleotide phosphate + (R)-Pantoate  (cytosol)
   Genes: 1158534.3.1806.peg or 1158534.3.1953.peg

4. pantothenate synthase (PANTS), EC 6.3.2.1
   beta-alanine + ATP + (R)-Pantoate → AMP + proton + (R)-Pantothenate + Diphosphate  (cytosol)
   Genes: 1158534.3.1808.peg
   MetaNetX MNXR4088

5. Pantothenate Kinase (PNTK), EC 2.7.1.33
   ATP + (R)-Pantothenate → D-4-Phosphopantothenate + ADP + proton  (cytosol)
   Genes: 1158534.3.2268_8.peg
   Rhea 16376; KEGG R03018; MetaNetX MNXR103050

6. Phosphopantothenate-Cysteine Ligase (PPNCL3), EC 6.3.2.-, 6.3.2.5
   D-4-Phosphopantothenate + ATP + L-cysteine → N-((R)-4-Phosphopantothenoyl)-L-cysteine + AMP + proton + Diphosphate  (cytosol)
   Genes: UIG_RS06845
   Rhea 25159; KEGG R04230; MetaNetX MNXR103120

7. Phosphopantothenoylcysteine Decarboxylase (PPCDC), EC 4.1.1.36
   N-((R)-4-Phosphopantothenoyl)-L-cysteine + proton → Carbon dioxide + Pantetheine 4-phosphate  (cytosol)
   Genes: 1158534.3.544.peg
   Rhea 16796; KEGG R03269; MetaNetX MNXR103098

8. Phosphopantetheine Adenylyltransferase (Ec 2.7.7.3) (PTPAT)
   ATP + proton + Pantetheine 4-phosphate → Dephospho-CoA + Diphosphate  (cytosol)
   Genes: 1158534.3.630_15.peg
   MetaNetX MNXR4514

9. Dephospho Coenzyme A Kinase (DPCOAK), EC 2.7.1.24
   ATP + Dephospho-CoA → ADP + Coenzyme A + proton  (cytosol)
   Genes: 1158534.3.2729_12.peg
   Rhea 18248; KEGG R00130; MetaNetX MNXR97762

10. ATP:Pantothenate 4-Phosphotransferase (r0578), EC 2.7.1.33
   ATP + pantetheine ⇌ ADP + proton + Pantetheine 4-phosphate  (cytosol)
   Genes: 1158534.3.2268_8.peg
   MetaNetX MNXR5843

11. (R)-4-Phosphopantothenate:L-Cysteine Ligase Ec:6.3.2.5 (r0671)
   D-4-Phosphopantothenate + CTP + L-cysteine → N-((R)-4-Phosphopantothenoyl)-L-cysteine + CMP + proton + Diphosphate  (cytosol)
   Genes: 1158534.3.544.peg
   MetaNetX MNXR4400

Genes: UIG_RS15560, 1158534.3.2729_12.peg, 1158534.3.1806.peg, 1158534.3.1953.peg, 1158534.3.1807.peg, 1158534.3.1808.peg, 1158534.3.2268_8.peg, 1158534.3.544.peg, UIG_RS06845, 1158534.3.630_15.peg